AGORA2 Escherichia coli KTE109: Transport, periplasmatic (part 2 of 5)
Organism: Escherichia coli KTE109
1137 reactions.

212. N-(4-Hydroxyphenyl)Propanamide Glucuronide (AM5 Glucuronide) diffusion extracellular to periplasm
   N-(4-Hydroxyphenyl)Propanamide Glucuronide (AM5 Glucuronide) [extracellular space] <=> N-(4-Hydroxyphenyl)Propanamide Glucuronide (AM5 Glucuronide) [periplasm]

213. Glucuronate transport in via proton symport N-(4-Hydroxyphenyl)Propanamide Glucuronide (AM5 Glucuronide), periplasmatic
   N-(4-Hydroxyphenyl)Propanamide Glucuronide (AM5 Glucuronide) [periplasm] + H+ [periplasm] => N-(4-Hydroxyphenyl)Propanamide Glucuronide (AM5 Glucuronide) [cytosol] + H+ [cytosol]

214. beta-glucuronidase reaction product export N-(4-Hydroxyphenyl)Propanamide (AM5), periplasmatic
   N-(4-Hydroxyphenyl)Propanamide (AM5) [cytosol] => N-(4-Hydroxyphenyl)Propanamide (AM5) [periplasm]

215. N-(4-Hydroxyphenyl)Propanamide (AM5) diffusion extracellular to periplasm
   N-(4-Hydroxyphenyl)Propanamide (AM5) [extracellular space] <=> N-(4-Hydroxyphenyl)Propanamide (AM5) [periplasm]

216. Desmethylnoralfentanil Glucuronide (AM6 Glucuronide) diffusion extracellular to periplasm
   Desmethylnoralfentanil Glucuronide (AM6 Glucuronide) [extracellular space] <=> Desmethylnoralfentanil Glucuronide (AM6 Glucuronide) [periplasm]

217. Glucuronate transport in via proton symport Desmethylnoralfentanil Glucuronide (AM6 Glucuronide), periplasmatic
   Desmethylnoralfentanil Glucuronide (AM6 Glucuronide) [periplasm] + H+ [periplasm] => Desmethylnoralfentanil Glucuronide (AM6 Glucuronide) [cytosol] + H+ [cytosol]

218. beta-glucuronidase reaction product export Desmethylnoralfentanil (AM6), periplasmatic
   Desmethylnoralfentanil (AM6) [cytosol] => Desmethylnoralfentanil (AM6) [periplasm]

219. Desmethylnoralfentanil (AM6) diffusion extracellular to periplasm
   Desmethylnoralfentanil (AM6) [extracellular space] <=> Desmethylnoralfentanil (AM6) [periplasm]

220. Carboxylamiodarone Glucuronide (M19) diffusion extracellular to periplasm
   Carboxylamiodarone Glucuronide (M19) [extracellular space] <=> Carboxylamiodarone Glucuronide (M19) [periplasm]

221. Glucuronate transport in via proton symport Carboxylamiodarone Glucuronide (M19), periplasmatic
   Carboxylamiodarone Glucuronide (M19) [periplasm] + H+ [periplasm] => Carboxylamiodarone Glucuronide (M19) [cytosol] + H+ [cytosol]

222. beta-glucuronidase reaction product export Carboxylamiodarone (M12), periplasmatic
   Carboxylamiodarone (M12) [cytosol] => Carboxylamiodarone (M12) [periplasm]

223. Carboxylamiodarone (M12) diffusion extracellular to periplasm
   Carboxylamiodarone (M12) [extracellular space] <=> Carboxylamiodarone (M12) [periplasm]

224. Amiodarone Glucuronide (M16) diffusion extracellular to periplasm
   Amiodarone Glucuronide (M16) [extracellular space] <=> Amiodarone Glucuronide (M16) [periplasm]

225. Glucuronate transport in via proton symport Amiodarone Glucuronide (M16), periplasmatic
   Amiodarone Glucuronide (M16) [periplasm] + H+ [periplasm] => Amiodarone Glucuronide (M16) [cytosol] + H+ [cytosol]

226. beta-glucuronidase reaction product export Amiodarone, periplasmatic
   Amiodarone [cytosol] => Amiodarone [periplasm]

227. Amiodarone diffusion extracellular to periplasm
   Amiodarone [extracellular space] <=> Amiodarone [periplasm]

228. Amantadine M6 Glucuronide diffusion extracellular to periplasm
   Amantadine M6 Glucuronide [extracellular space] <=> Amantadine M6 Glucuronide [periplasm]

229. Glucuronate transport in via proton symport Amantadine M6 Glucuronide, periplasmatic
   Amantadine M6 Glucuronide [periplasm] + H+ [periplasm] => Amantadine M6 Glucuronide [cytosol] + H+ [cytosol]

230. beta-glucuronidase reaction product export Oxidation Product Of M3 M6, periplasmatic
   Oxidation Product Of M3 M6 [cytosol] => Oxidation Product Of M3 M6 [periplasm]

231. Oxidation Product Of M3 M6 diffusion extracellular to periplasm
   Oxidation Product Of M3 M6 [extracellular space] <=> Oxidation Product Of M3 M6 [periplasm]

232. 4-Aminobenzoylglycine Glucuronide diffusion extracellular to periplasm
   4-Aminobenzoylglycine Glucuronide [extracellular space] <=> 4-Aminobenzoylglycine Glucuronide [periplasm]

233. Glucuronate transport in via proton symport 4-Aminobenzoylglycine Glucuronide, periplasmatic
   4-Aminobenzoylglycine Glucuronide [periplasm] + H+ [periplasm] => 4-Aminobenzoylglycine Glucuronide [cytosol] + H+ [cytosol]

234. beta-glucuronidase reaction product export 4-Aminobenzoylglycine, periplasmatic
   4-Aminobenzoylglycine [cytosol] => 4-Aminobenzoylglycine [periplasm]

235. 4-Aminobenzoylglycine diffusion extracellular to periplasm
   4-Aminobenzoylglycine [extracellular space] <=> 4-Aminobenzoylglycine [periplasm]

236. L-arabinose diffusion extracellular to periplasm
   L-arabinose [extracellular space] <=> L-arabinose [periplasm]

237. L-arabinose transport via ABC system, periplasmatic, EC 3.6.3.17
   L-arabinose [periplasm] + ATP [cytosol] + H2O [cytosol] => ADP [cytosol] + L-arabinose [cytosol] + H+ [cytosol] + phosphate [cytosol]

238. Arbutin diffusion extracellular to periplasm
   Arbutin [extracellular space] <=> Arbutin [periplasm]

239. arbutin transport via PEP:Pyr PTS, periplasmatic
   Arbutin [periplasm] + Phosphoenolpyruvate [cytosol] => Arbutin 6-phosphate [cytosol] + Pyruvate [cytosol]

240. L-arginine diffusion extracellular to periplasm
   L-arginine [extracellular space] <=> L-arginine [periplasm]

241. Y+Lat2 Utilized Transport, periplasmatic
   L-arginine [periplasm] + Ornithine [cytosol] <=> L-arginine [cytosol] + Ornithine [periplasm]

242. ornithine transport via ABC system, periplasmatic, EC 3.6.3.21
   ATP [cytosol] + H2O [cytosol] + Ornithine [periplasm] => ADP [cytosol] + H+ [cytosol] + Ornithine [cytosol] + phosphate [cytosol]

243. putrescine/ornithine antiporter, periplasmatic
   Ornithine [cytosol] + Putrescine [periplasm] <=> Ornithine [periplasm] + Putrescine [cytosol]

244. Ornithine diffusion extracellular to periplasm
   Ornithine [extracellular space] <=> Ornithine [periplasm]

245. putrescine excretion (cytosol to extracellular), periplasmatic
   Putrescine [cytosol] => Putrescine [periplasm]

246. Putrescine-ABC transport, periplasmatic, EC 3.6.3.31
   ATP [cytosol] + H2O [cytosol] + Putrescine [periplasm] => ADP [cytosol] + H+ [cytosol] + phosphate [cytosol] + Putrescine [cytosol]

247. putrescine transport in via proton symport, periplasmatic
   H+ [periplasm] + Putrescine [periplasm] => H+ [cytosol] + Putrescine [cytosol]

248. Putrescine diffusion extracellular to periplasm
   Putrescine [extracellular space] <=> Putrescine [periplasm]

249. L-asparagine diffusion extracellular to periplasm
   L-asparagine [extracellular space] <=> L-asparagine [periplasm]

250. L-asparagine reversible transport via proton symport, periplasmatic
   L-asparagine [periplasm] + H+ [periplasm] <=> L-asparagine [cytosol] + H+ [cytosol]

251. L-aspartate diffusion extracellular to periplasm
   L-aspartate [extracellular space] <=> L-aspartate [periplasm]

252. L-aspartate transport via ABC system, periplasmatic, EC 3.6.3.21
   L-aspartate [periplasm] + ATP [cytosol] + H2O [cytosol] => ADP [cytosol] + L-aspartate [cytosol] + H+ [cytosol] + phosphate [cytosol]

253. Aspartate transport via proton symport (2 H) irreversible, periplasmatic
   L-aspartate [periplasm] + 2 H+ [periplasm] => L-aspartate [cytosol] + 2 H+ [cytosol]

254. L-asparate transport via proton symport (3 H), periplasmatic
   L-aspartate [periplasm] + 3 H+ [periplasm] => L-aspartate [cytosol] + 3 H+ [cytosol]

255. beta-glucuronidase reaction product export atorvastatin-acid, periplasmatic
   atorvastatin-acid [cytosol] => atorvastatin-acid [periplasm]

256. atorvastatin-acid diffusion extracellular to periplasm
   atorvastatin-acid [extracellular space] <=> atorvastatin-acid [periplasm]

257. atorvastatin-acyl-glucuronide / G2 diffusion extracellular to periplasm
   atorvastatin-acyl-glucuronide / G2 [extracellular space] <=> atorvastatin-acyl-glucuronide / G2 [periplasm]

258. Glucuronate transport in via proton symport atorvastatin-acyl-glucuronide / G2, periplasmatic
   atorvastatin-acyl-glucuronide / G2 [periplasm] + H+ [periplasm] => atorvastatin-acyl-glucuronide / G2 [cytosol] + H+ [cytosol]

259. atorvastatin-ether-glucuronide -G1 diffusion extracellular to periplasm
   atorvastatin-ether-glucuronide -G1 [extracellular space] <=> atorvastatin-ether-glucuronide -G1 [periplasm]

260. Glucuronate transport in via proton symport atorvastatin-ether-glucuronide -G1, periplasmatic
   atorvastatin-ether-glucuronide -G1 [periplasm] + H+ [periplasm] => atorvastatin-ether-glucuronide -G1 [cytosol] + H+ [cytosol]

261. atorvastatin-lactone-ether-glucuronide / G3 diffusion extracellular to periplasm
   atorvastatin-lactone-ether-glucuronide / G3 [extracellular space] <=> atorvastatin-lactone-ether-glucuronide / G3 [periplasm]

262. Glucuronate transport in via proton symport atorvastatin-lactone-ether-glucuronide / G3, periplasmatic
   atorvastatin-lactone-ether-glucuronide / G3 [periplasm] + H+ [periplasm] => atorvastatin-lactone-ether-glucuronide / G3 [cytosol] + H+ [cytosol]

263. beta-glucuronidase reaction product export atorvastatin-lactone, periplasmatic
   atorvastatin-lactone [cytosol] => atorvastatin-lactone [periplasm]

264. atorvastatin-lactone diffusion extracellular to periplasm
   atorvastatin-lactone [extracellular space] <=> atorvastatin-lactone [periplasm]

265. Bis-(P-Hydroxy-Phenyl)-Pyridyl-2-Methane Glucuronide diffusion extracellular to periplasm
   Bis-(P-Hydroxy-Phenyl)-Pyridyl-2-Methane Glucuronide [extracellular space] <=> Bis-(P-Hydroxy-Phenyl)-Pyridyl-2-Methane Glucuronide [periplasm]

266. Glucuronate transport in via proton symport Bis-(P-Hydroxy-Phenyl)-Pyridyl-2-Methane Glucuronide, periplasmatic
   Bis-(P-Hydroxy-Phenyl)-Pyridyl-2-Methane Glucuronide [periplasm] + H+ [periplasm] => Bis-(P-Hydroxy-Phenyl)-Pyridyl-2-Methane Glucuronide [cytosol] + H+ [cytosol]

267. beta-glucuronidase reaction product export (Bis-(P-Hydroxyphenyl)-Pyridyl-2-Methane, periplasmatic
   (Bis-(P-Hydroxyphenyl)-Pyridyl-2-Methane [cytosol] => (Bis-(P-Hydroxyphenyl)-Pyridyl-2-Methane [periplasm]

268. (Bis-(P-Hydroxyphenyl)-Pyridyl-2-Methane diffusion extracellular to periplasm
   (Bis-(P-Hydroxyphenyl)-Pyridyl-2-Methane [extracellular space] <=> (Bis-(P-Hydroxyphenyl)-Pyridyl-2-Methane [periplasm]

269. beta-glucuronidase reaction product export BILR 355, periplasmatic
   BILR 355 [cytosol] => BILR 355 [periplasm]

270. BILR 355 diffusion extracellular to periplasm
   BILR 355 [extracellular space] <=> BILR 355 [periplasm]

271. BILR M10 diffusion extracellular to periplasm
   BILR M10 [extracellular space] <=> BILR M10 [periplasm]

272. Glucuronate transport in via proton symport BILR M10, periplasmatic
   BILR M10 [periplasm] + H+ [periplasm] => BILR M10 [cytosol] + H+ [cytosol]

273. BILR M12 diffusion extracellular to periplasm
   BILR M12 [extracellular space] <=> BILR M12 [periplasm]

274. Glucuronate transport in via proton symport BILR M12, periplasmatic
   BILR M12 [periplasm] + H+ [periplasm] => BILR M12 [cytosol] + H+ [cytosol]

275. beta-glucuronidase reaction product export BILR M14, periplasmatic
   BILR M14 [cytosol] => BILR M14 [periplasm]

276. BILR M14 diffusion extracellular to periplasm
   BILR M14 [extracellular space] <=> BILR M14 [periplasm]

277. BILR M15 diffusion extracellular to periplasm
   BILR M15 [extracellular space] <=> BILR M15 [periplasm]

278. Glucuronate transport in via proton symport BILR M15, periplasmatic
   BILR M15 [periplasm] + H+ [periplasm] => BILR M15 [cytosol] + H+ [cytosol]

279. BILR M16 diffusion extracellular to periplasm
   BILR M16 [extracellular space] <=> BILR M16 [periplasm]

280. Glucuronate transport in via proton symport BILR M16, periplasmatic
   BILR M16 [periplasm] + H+ [periplasm] => BILR M16 [cytosol] + H+ [cytosol]

281. beta-glucuronidase reaction product export BILR M7, periplasmatic
   BILR M7 [cytosol] => BILR M7 [periplasm]

282. BILR M7 diffusion extracellular to periplasm
   BILR M7 [extracellular space] <=> BILR M7 [periplasm]

283. Bosentan Glucuronide diffusion extracellular to periplasm
   Bosentan Glucuronide [extracellular space] <=> Bosentan Glucuronide [periplasm]

284. Glucuronate transport in via proton symport Bosentan Glucuronide, periplasmatic
   Bosentan Glucuronide [periplasm] + H+ [periplasm] => Bosentan Glucuronide [cytosol] + H+ [cytosol]

285. beta-glucuronidase reaction product export Bosentan, periplasmatic
   Bosentan [cytosol] => Bosentan [periplasm]

286. Bosentan diffusion extracellular to periplasm
   Bosentan [extracellular space] <=> Bosentan [periplasm]

287. Biotin diffusion extracellular to periplasm
   Biotin [extracellular space] <=> Biotin [periplasm]

288. Biotin uptake via permease (reversible), periplasmatic
   Biotin [periplasm] <=> Biotin [cytosol]

289. butanesulfonate diffusion extracellular to periplasm
   butanesulfonate [extracellular space] <=> butanesulfonate [periplasm]

290. butanesulfonate transport via ABC system, periplasmatic
   ATP [cytosol] + butanesulfonate [periplasm] + H2O [cytosol] => ADP [cytosol] + butanesulfonate [cytosol] + H+ [cytosol] + phosphate [cytosol]

291. butyrate diffusion extracellular to periplasm
   Butyrate [extracellular space] <=> Butyrate [periplasm]

292. Butyrate Transport via Proton Symport, Reversible, periplasmatic
   Butyrate [periplasm] + H+ [periplasm] <=> Butyrate [cytosol] + H+ [cytosol]

293. Benzamide transport via proton symport, periplasm
   Benzamide [periplasm] + H+ [periplasm] <=> Benzamide [cytosol] + H+ [cytosol]

294. Benzoic Acid Glucuronide diffusion extracellular to periplasm
   Benzoic Acid Glucuronide [extracellular space] <=> Benzoic Acid Glucuronide [periplasm]

295. Glucuronate transport in via proton symport Benzoic Acid Glucuronide, periplasmatic
   Benzoic Acid Glucuronide [periplasm] + H+ [periplasm] => Benzoic Acid Glucuronide [cytosol] + H+ [cytosol]

296. beta-glucuronidase reaction product export Benzoate, periplasmatic
   benzoate [cytosol] => benzoate [periplasm]

297. benzoate diffusion extracellular to periplasm
   benzoate [extracellular space] <=> benzoate [periplasm]

298. chenodeoxycholate diffusion extracellular to periplasm
   chenodeoxycholate [extracellular space] <=> chenodeoxycholate [periplasm]

299. Bile acid transport, chenodeoxycholate, periplasmatic
   chenodeoxycholate [periplasm] + H+ [periplasm] <=> chenodeoxycholate [cytosol] + H+ [cytosol]

300. calcium(2+) diffusion extracellular to periplasm, EC 3.6.3.8
   calcium(2+) [extracellular space] <=> calcium(2+) [periplasm]

301. Calcium transport via proton antiport, irreversible, periplasmatic
   calcium(2+) [periplasm] + H+ [cytosol] => calcium(2+) [cytosol] + H+ [periplasm]

302. S-carboxy ibuprofen glucuronide diffusion extracellular to periplasm
   S-carboxy ibuprofen glucuronide [extracellular space] <=> S-carboxy ibuprofen glucuronide [periplasm]

303. Glucuronate transport in via proton symport (in),S-carboxy ibuprofen glucuronide, periplasmatic
   S-carboxy ibuprofen glucuronide [periplasm] + H+ [periplasm] => S-carboxy ibuprofen glucuronide [cytosol] + H+ [cytosol]

304. beta-glucuronidase reaction product export,S-carboxy ibuprofen, periplasmatic
   S-carboxy ibuprofen [cytosol] => S-carboxy ibuprofen [periplasm]

305. S-carboxy ibuprofen diffusion extracellular to periplasm
   S-carboxy ibuprofen [extracellular space] <=> S-carboxy ibuprofen [periplasm]

306. Cob(I)alamin diffusion extracellular to periplasm
   Cob(I)alamin [extracellular space] <=> Cob(I)alamin [periplasm]

307. Cob(1)alamin transport via ABC system, periplasmatic, EC 3.6.3.33
   ATP [cytosol] + Cob(I)alamin [periplasm] + H2O [cytosol] => ADP [cytosol] + Cob(I)alamin [cytosol] + H+ [cytosol] + phosphate [cytosol]

308. Cobalamin secretion, periplasmatic
   Cob(I)alamin [cytosol] => Cob(I)alamin [periplasm]

309. Cob(II)alamin diffusion extracellular to periplasm
   Cob(II)alamin [extracellular space] <=> Cob(II)alamin [periplasm]

310. Cob(II)alamin transport via ABC system, periplasmatic
   ATP [cytosol] + Cob(II)alamin [periplasm] + H2O [cytosol] => ADP [cytosol] + Cob(II)alamin [cytosol] + H+ [cytosol] + phosphate [cytosol]

311. Carbamazepine Glucuronide diffusion extracellular to periplasm
   Carbamazepine Glucuronide [extracellular space] <=> Carbamazepine Glucuronide [periplasm]

312. Glucuronate transport in via proton symport Carbamazepine Glucuronide, periplasmatic
   Carbamazepine Glucuronide [periplasm] + H+ [periplasm] => Carbamazepine Glucuronide [cytosol] + H+ [cytosol]

313. beta-glucuronidase reaction product export Carbamazepine, periplasmatic
   Carbamazepine [cytosol] => Carbamazepine [periplasm]

314. Carbamazepine diffusion extracellular to periplasm
   Carbamazepine [extracellular space] <=> Carbamazepine [periplasm]

315. cadmium transport out via ABC system, periplasmatic
   ATP [cytosol] + Cadmium [cytosol] + H2O [cytosol] => ADP [cytosol] + Cadmium [periplasm] + H+ [cytosol] + phosphate [cytosol]

316. Cadmium diffusion extracellular to periplasm
   Cadmium [extracellular space] <=> Cadmium [periplasm]

317. CD6168 Glucuronide diffusion extracellular to periplasm
   CD6168 Glucuronide [extracellular space] <=> CD6168 Glucuronide [periplasm]

318. Glucuronate transport in via proton symport CD6168 Glucuronide, periplasmatic
   CD6168 Glucuronide [periplasm] + H+ [periplasm] => CD6168 Glucuronide [cytosol] + H+ [cytosol]

319. beta-glucuronidase reaction product export CD6168, periplasmatic
   CD6168 [cytosol] => CD6168 [periplasm]

320. CD6168 diffusion extracellular to periplasm
   CD6168 [extracellular space] <=> CD6168 [periplasm]

321. cellobiose diffusion extracellular to periplasm
   cellobiose [extracellular space] <=> cellobiose [periplasm]

322. cellobiose transport via PEPPyr PTS, periplasmatic
   cellobiose [periplasm] + Phosphoenolpyruvate [cytosol] => 6-Phospho-beta-D-glucosyl-(1,4)-D-glucose [cytosol] + Pyruvate [cytosol]

323. L-cysteinylglycine diffusion extracellular to periplasm
   L-cysteinylglycine [extracellular space] <=> L-cysteinylglycine [periplasm]

324. L-cysteinylglycine transport via ABC system, periplasmatic
   ATP [cytosol] + L-cysteinylglycine [periplasm] + H2O [cytosol] => ADP [cytosol] + L-cysteinylglycine [cytosol] + H+ [cytosol] + phosphate [cytosol]

325. Chloramphenicol 3-Glucuronide diffusion extracellular to periplasm
   Chloramphenicol 3-Glucuronide [extracellular space] <=> Chloramphenicol 3-Glucuronide [periplasm]

326. Glucuronate transport in via proton symport Chloramphenicol 3-Glucuronide, periplasmatic
   Chloramphenicol 3-Glucuronide [periplasm] + H+ [periplasm] => Chloramphenicol 3-Glucuronide [cytosol] + H+ [cytosol]

327. beta-glucuronidase reaction product export Chloramphenicol, periplasmatic
   Chloramphenicol [cytosol] => Chloramphenicol [periplasm]

328. Chloramphenicol diffusion extracellular to periplasm
   Chloramphenicol [extracellular space] <=> Chloramphenicol [periplasm]

329. Cholate diffusion extracellular to periplasm
   Cholate [extracellular space] <=> Cholate [periplasm]

330. Bile acid transport, cholate, periplasmatic
   Cholate [periplasm] + H+ [periplasm] <=> Cholate [cytosol] + H+ [cytosol]

331. Choline diffusion extracellular to periplasm
   Choline [extracellular space] <=> Choline [periplasm]

332. choline transport via proton symport, reversible, periplasmatic
   Choline [periplasm] + H+ [periplasm] <=> Choline [cytosol] + H+ [cytosol]

333. Citrate diffusion extracellular to periplasm
   Citrate [extracellular space] <=> Citrate [periplasm]

334. Citrate transport via succinate antiport, periplasmatic
   Citrate [periplasm] + Succinate [cytosol] <=> Citrate [cytosol] + Succinate [periplasm]

335. succinate transport via proton symport (2 H), periplasmatic
   2 H+ [periplasm] + Succinate [periplasm] => 2 H+ [cytosol] + Succinate [cytosol]

336. Succinate transport via diffusion, periplasmatic
   Succinate [cytosol] <=> Succinate [periplasm]

337. Succintate transport via proton symport (3 H), periplasmatic
   3 H+ [periplasm] + Succinate [periplasm] => 3 H+ [cytosol] + Succinate [cytosol]

338. Succinate diffusion extracellular to periplasm
   Succinate [extracellular space] <=> Succinate [periplasm]

339. iron (III) dicitrate transport via ABC system, periplasmatic
   ATP [cytosol] + 2 Citrate [periplasm] + Fe3+ [periplasm] + H2O [cytosol] => ADP [cytosol] + 2 Citrate [cytosol] + Fe3+ [cytosol] + H+ [cytosol] + phosphate [cytosol]

340. Carboxycelecoxib Glucuronide diffusion extracellular to periplasm
   Carboxycelecoxib Glucuronide [extracellular space] <=> Carboxycelecoxib Glucuronide [periplasm]

341. Glucuronate transport in via proton symport Carboxycelecoxib Glucuronide, periplasmatic
   Carboxycelecoxib Glucuronide [periplasm] + H+ [periplasm] => Carboxycelecoxib Glucuronide [cytosol] + H+ [cytosol]

342. beta-glucuronidase reaction product export Carboxycelecoxib, periplasmatic
   Carboxycelecoxib [cytosol] => Carboxycelecoxib [periplasm]

343. Carboxycelecoxib diffusion extracellular to periplasm
   Carboxycelecoxib [extracellular space] <=> Carboxycelecoxib [periplasm]

344. Celecoxib Glucuronide diffusion extracellular to periplasm
   Celecoxib Glucuronide [extracellular space] <=> Celecoxib Glucuronide [periplasm]

345. Glucuronate transport in via proton symport Celecoxib Glucuronide, periplasmatic
   Celecoxib Glucuronide [periplasm] + H+ [periplasm] => Celecoxib Glucuronide [cytosol] + H+ [cytosol]

346. beta-glucuronidase reaction product export Celecoxib, periplasmatic
   Celecoxib [cytosol] => Celecoxib [periplasm]

347. Celecoxib diffusion extracellular to periplasm
   Celecoxib [extracellular space] <=> Celecoxib [periplasm]

348. beta-glucuronidase reaction product export Clopidogrel Carboxylic Acid, periplasmatic
   Clopidogrel Carboxylic Acid [cytosol] => Clopidogrel Carboxylic Acid [periplasm]

349. Clopidogrel Carboxylic Acid diffusion extracellular to periplasm
   Clopidogrel Carboxylic Acid [extracellular space] <=> Clopidogrel Carboxylic Acid [periplasm]

350. Clopidogrel Acyl-Beta-D-Glucuronide diffusion extracellular to periplasm
   Clopidogrel Acyl-Beta-D-Glucuronide [extracellular space] <=> Clopidogrel Acyl-Beta-D-Glucuronide [periplasm]

351. Glucuronate transport in via proton symport Clopidogrel Acyl-Beta-D-Glucuronide, periplasmatic
   Clopidogrel Acyl-Beta-D-Glucuronide [periplasm] + H+ [periplasm] => Clopidogrel Acyl-Beta-D-Glucuronide [cytosol] + H+ [cytosol]

352. Chloride diffusion extracellular to periplasm
   Chloride [extracellular space] <=> Chloride [periplasm]

353. Major Facilitator(MFS) TCDB:2.A.1.14.6, periplasmatic
   Chloride [periplasm] <=> Chloride [cytosol]

354. carbon dioxide diffusion extracellular to periplasm
   CO2 [extracellular space] <=> CO2 [periplasm]

355. CO2 Transporter via Diffusion, periplasmatic
   CO2 [periplasm] <=> CO2 [cytosol]

356. Co2+ diffusion extracellular to periplasm
   Co2+ [extracellular space] <=> Co2+ [periplasm]

357. cobalt transport in/out via permease (no H+), periplasmatic
   Co2+ [cytosol] <=> Co2+ [periplasm]

358. L-Carnitine diffusion extracellular to periplasm
   L-Carnitine [extracellular space] <=> L-Carnitine [periplasm]

359. Carnitine/butyrobetaine antiporter, periplasmatic
   L-Carnitine [periplasm] + gamma-butyrobetaine [cytosol] <=> L-Carnitine [cytosol] + gamma-butyrobetaine [periplasm]

360. gamma-butyrobetaine diffusion extracellular to periplasm
   gamma-butyrobetaine [extracellular space] <=> gamma-butyrobetaine [periplasm]

361. beta-glucuronidase reaction product export cerivastatin-M1, periplasmatic
   cerivastatin-M1 [cytosol] => cerivastatin-M1 [periplasm]

362. cerivastatin-M1 diffusion extracellular to periplasm
   cerivastatin-M1 [extracellular space] <=> cerivastatin-M1 [periplasm]

363. beta-glucuronidase reaction product export cerivastatin-M23, periplasmatic
   cerivastatin-M23 [cytosol] => cerivastatin-M23 [periplasm]

364. cerivastatin-M23 diffusion extracellular to periplasm
   cerivastatin-M23 [extracellular space] <=> cerivastatin-M23 [periplasm]

365. cytosine diffusion extracellular to periplasm
   cytosine [extracellular space] <=> cytosine [periplasm]

366. cytosine transport in via proton symport, periplasmatic
   cytosine [periplasm] + H+ [periplasm] => cytosine [cytosol] + H+ [cytosol]

367. crotonobetaine diffusion extracellular to periplasm
   crotonobetaine [extracellular space] <=> crotonobetaine [periplasm]

368. Crotonobetaine transport, periplasmatic
   crotonobetaine [cytosol] => crotonobetaine [periplasm]

369. Cu2+ diffusion extracellular to periplasm
   Cu2+ [extracellular space] <=> Cu2+ [periplasm]

370. Copper transport via ABC system, periplasmatic
   ATP [cytosol] + Cu2+ [periplasm] + H2O [cytosol] => ADP [cytosol] + Cu2+ [cytosol] + H+ [cytosol] + phosphate [cytosol]

371. Copper export via ATPase, periplasmatic
   ATP [cytosol] + Cu2+ [cytosol] + H2O [cytosol] => ADP [cytosol] + Cu2+ [periplasm] + H+ [cytosol] + phosphate [cytosol]

372. cerivastatin-M1-glucuronide diffusion extracellular to periplasm
   cerivastatin-M1-glucuronide [extracellular space] <=> cerivastatin-M1-glucuronide [periplasm]

373. Glucuronate transport in via proton symport cerivastatin-M1-glucuronide, periplasmatic
   cerivastatin-M1-glucuronide [periplasm] + H+ [periplasm] => cerivastatin-M1-glucuronide [cytosol] + H+ [cytosol]

374. cerivastatin-M23-glucuronide diffusion extracellular to periplasm
   cerivastatin-M23-glucuronide [extracellular space] <=> cerivastatin-M23-glucuronide [periplasm]

375. Glucuronate transport in via proton symport cerivastatin-M23-glucuronide, periplasmatic
   cerivastatin-M23-glucuronide [periplasm] + H+ [periplasm] => cerivastatin-M23-glucuronide [cytosol] + H+ [cytosol]

376. Cytidine diffusion extracellular to periplasm
   Cytidine [extracellular space] <=> Cytidine [periplasm]

377. Cytidine Transport in via Proton Symport, Reversible, periplasmatic
   Cytidine [periplasm] + H+ [periplasm] <=> Cytidine [cytosol] + H+ [cytosol]

378. Deaminated Amiodarone Glucuronide (M14) diffusion extracellular to periplasm
   Deaminated Amiodarone Glucuronide (M14) [extracellular space] <=> Deaminated Amiodarone Glucuronide (M14) [periplasm]

379. Glucuronate transport in via proton symport Deaminated Amiodarone Glucuronide (M14), periplasmatic
   Deaminated Amiodarone Glucuronide (M14) [periplasm] + H+ [periplasm] => Deaminated Amiodarone Glucuronide (M14) [cytosol] + H+ [cytosol]

380. beta-glucuronidase reaction product export Deaminated Amiodarone (M5), periplasmatic
   Deaminated Amiodarone (M5) [cytosol] => Deaminated Amiodarone (M5) [periplasm]

381. Deaminated Amiodarone (M5) diffusion extracellular to periplasm
   Deaminated Amiodarone (M5) [extracellular space] <=> Deaminated Amiodarone (M5) [periplasm]

382. 2-deoxyadenosine diffusion extracellular to periplasm
   2-deoxyadenosine [extracellular space] <=> 2-deoxyadenosine [periplasm]

383. deoxyadenosine transport in via proton symport reversible, periplasmatic
   2-deoxyadenosine [periplasm] + H+ [periplasm] <=> 2-deoxyadenosine [cytosol] + H+ [cytosol]

384. Diclofenac Acyl Glucuronide diffusion extracellular to periplasm
   Diclofenac Acyl Glucuronide [extracellular space] <=> Diclofenac Acyl Glucuronide [periplasm]

385. Glucuronate transport in via proton symport Diclofenac Acyl Glucuronide, periplasmatic
   Diclofenac Acyl Glucuronide [periplasm] + H+ [periplasm] => Diclofenac Acyl Glucuronide [cytosol] + H+ [cytosol]

386. beta-glucuronidase reaction product export Diclofenac, periplasmatic
   Diclofenac [cytosol] => Diclofenac [periplasm]

387. Diclofenac diffusion extracellular to periplasm
   Diclofenac [extracellular space] <=> Diclofenac [periplasm]

388. deoxycholic acid diffusion extracellular to periplasm
   deoxycholic acid [extracellular space] <=> deoxycholic acid [periplasm]

389. Deoxycytidine diffusion extracellular to periplasm
   Deoxycytidine [extracellular space] <=> Deoxycytidine [periplasm]

390. deoxycytidine transport in via proton symport reversible, periplasmatic
   Deoxycytidine [periplasm] + H+ [periplasm] <=> Deoxycytidine [cytosol] + H+ [cytosol]

391. Di-N-Desethylamiodarone Glucuronide Conjugate (DDEA_Glc)  diffusion extracellular to periplasm
   Di-N-Desethylamiodarone Glucuronide Conjugate (DDEA_Glc) [extracellular space] <=> Di-N-Desethylamiodarone Glucuronide Conjugate (DDEA_Glc) [periplasm]

392. Glucuronate transport in via proton symport Di-N-Desethylamiodarone Glucuronide Conjugate (DDEA_Glc), periplasmatic
   Di-N-Desethylamiodarone Glucuronide Conjugate (DDEA_Glc) [periplasm] + H+ [periplasm] => Di-N-Desethylamiodarone Glucuronide Conjugate (DDEA_Glc) [cytosol] + H+ [cytosol]

393. beta-glucuronidase reaction product export Di-N-Desethylamiodarone (DDEA), periplasmatic
   Di-N-Desethylamiodarone (DDEA) [cytosol] => Di-N-Desethylamiodarone (DDEA) [periplasm]

394. Di-N-Desethylamiodarone (DDEA)  diffusion extracellular to periplasm
   Di-N-Desethylamiodarone (DDEA) [extracellular space] <=> Di-N-Desethylamiodarone (DDEA) [periplasm]

395. Desmethylastemozole Glucuronide diffusion extracellular to periplasm
   Desmethylastemozole Glucuronide [extracellular space] <=> Desmethylastemozole Glucuronide [periplasm]

396. Glucuronate transport in via proton symport Desmethylastemozole Glucuronide, periplasmatic
   Desmethylastemozole Glucuronide [periplasm] + H+ [periplasm] => Desmethylastemozole Glucuronide [cytosol] + H+ [cytosol]

397. beta-glucuronidase reaction product export Desmethylastemizole, periplasmatic
   Desmethylastemizole [cytosol] => Desmethylastemizole [periplasm]

398. Desmethylastemizole diffusion extracellular to periplasm
   Desmethylastemizole [extracellular space] <=> Desmethylastemizole [periplasm]

399. Gemcitabine diffusion extracellular to periplasm
   Gemcitabine [extracellular space] <=> Gemcitabine [periplasm]

400. Cytidine Deaminase (Gemcitabine), periplasmatic
   Gemcitabine + H2O + H+ => 2,2-Difluorodeoxyuridine + Ammonium  (periplasm)

401. 2,2-Difluorodeoxyuridine diffusion extracellular to periplasm
   2,2-Difluorodeoxyuridine [extracellular space] <=> 2,2-Difluorodeoxyuridine [periplasm]

402. glycochenodeoxycholate diffusion extracellular to periplasm
   glycochenodeoxycholate [extracellular space] <=> glycochenodeoxycholate [periplasm]

403. Deoxyguanosine diffusion extracellular to periplasm
   Deoxyguanosine [extracellular space] <=> Deoxyguanosine [periplasm]

404. deoxyguanosine transport in via proton symport, periplasmatic
   Deoxyguanosine [periplasm] + H+ [periplasm] => Deoxyguanosine [cytosol] + H+ [cytosol]

405. 5,6-Dihydro-5-fluorouracil diffusion extracellular to periplasm
   5,6-Dihydro-5-fluorouracil [extracellular space] <=> 5,6-Dihydro-5-fluorouracil [periplasm]

406. 5,6-Dihydro 5-Fluoro Uracil Transport via Faciliated Diffusion, periplasmatic
   5,6-Dihydro-5-fluorouracil [periplasm] <=> 5,6-Dihydro-5-fluorouracil [cytosol]

407. Digoxin 16-Glucuronide diffusion extracellular to periplasm
   Digoxin 16-Glucuronide [extracellular space] <=> Digoxin 16-Glucuronide [periplasm]

408. Glucuronate transport in via proton symport Digoxin 16-Glucuronide, periplasmatic
   Digoxin 16-Glucuronide [periplasm] + H+ [periplasm] => Digoxin 16-Glucuronide [cytosol] + H+ [cytosol]

409. beta-glucuronidase reaction product export Digoxin, periplasmatic
   Digoxin [cytosol] => Digoxin [periplasm]

410. Digoxin diffusion extracellular to periplasm
   Digoxin [extracellular space] <=> Digoxin [periplasm]

411. Deoxyinosine diffusion extracellular to periplasm
   Deoxyinosine [extracellular space] <=> Deoxyinosine [periplasm]

412. deoxyinosine transport in via proton symport, periplasmatic
   Deoxyinosine [periplasm] + H+ [periplasm] => Deoxyinosine [cytosol] + H+ [cytosol]

413. Deleobuvir Glucuronide diffusion extracellular to periplasm
   Deleobuvir Glucuronide [extracellular space] <=> Deleobuvir Glucuronide [periplasm]

414. Glucuronate transport in via proton symport Deleobuvir Glucuronide, periplasmatic
   Deleobuvir Glucuronide [periplasm] + H+ [periplasm] => Deleobuvir Glucuronide [cytosol] + H+ [cytosol]

415. beta-glucuronidase reaction product export Deleobuvir, periplasmatic
   Deleobuvir [cytosol] => Deleobuvir [periplasm]

416. Deleobuvir diffusion extracellular to periplasm
   Deleobuvir [extracellular space] <=> Deleobuvir [periplasm]

417. Dimethylamine diffusion extracellular to periplasm
   Dimethylamine [extracellular space] <=> Dimethylamine [periplasm]

418. Dimethylamine transport via proton symport, reversible, periplasmatic
   Dimethylamine [periplasm] + H+ [periplasm] <=> Dimethylamine [cytosol] + H+ [cytosol]

419. Dimethyl sulfoxide diffusion extracellular to periplasm
   Dimethyl sulfoxide [extracellular space] <=> Dimethyl sulfoxide [periplasm]

420. Dimethyl sulfide diffusion extracellular to periplasm
   Dimethyl sulfide [extracellular space] <=> Dimethyl sulfide [periplasm]

421. beta-glucuronidase reaction product export 5-O-Desmethyl Donepezil, periplasmatic
   5-O-Desmethyl Donepezil [cytosol] => 5-O-Desmethyl Donepezil [periplasm]

422. 5-O-Desmethyl Donepezil diffusion extracellular to periplasm
   5-O-Desmethyl Donepezil [extracellular space] <=> 5-O-Desmethyl Donepezil [periplasm]

423. beta-glucuronidase reaction product export 6-O-Desmethyldonepezil, periplasmatic
   6-O-Desmethyldonepezil [cytosol] => 6-O-Desmethyldonepezil [periplasm]

424. 6-O-Desmethyldonepezil diffusion extracellular to periplasm
   6-O-Desmethyldonepezil [extracellular space] <=> 6-O-Desmethyldonepezil [periplasm]

425. Donepezil Metabolite M11 diffusion extracellular to periplasm
   Donepezil Metabolite M11 [extracellular space] <=> Donepezil Metabolite M11 [periplasm]

426. Glucuronate transport in via proton symport Donepezil Metabolite M11, periplasmatic
   Donepezil Metabolite M11 [periplasm] + H+ [periplasm] => Donepezil Metabolite M11 [cytosol] + H+ [cytosol]

427. Donepezil Metabolite M12 diffusion extracellular to periplasm
   Donepezil Metabolite M12 [extracellular space] <=> Donepezil Metabolite M12 [periplasm]

428. Glucuronate transport in via proton symport Donepezil Metabolite M12, periplasmatic
   Donepezil Metabolite M12 [periplasm] + H+ [periplasm] => Donepezil Metabolite M12 [cytosol] + H+ [cytosol]

429. Donepezil Metabolite M13 diffusion extracellular to periplasm
   Donepezil Metabolite M13 [extracellular space] <=> Donepezil Metabolite M13 [periplasm]

430. Glucuronate transport in via proton symport Donepezil Metabolite M13, periplasmatic
   Donepezil Metabolite M13 [periplasm] + H+ [periplasm] => Donepezil Metabolite M13 [cytosol] + H+ [cytosol]

431. Donepezil Metabolite M14 diffusion extracellular to periplasm
   Donepezil Metabolite M14 [extracellular space] <=> Donepezil Metabolite M14 [periplasm]

432. Glucuronate transport in via proton symport Donepezil Metabolite M14, periplasmatic
   Donepezil Metabolite M14 [periplasm] + H+ [periplasm] => Donepezil Metabolite M14 [cytosol] + H+ [cytosol]

433. beta-glucuronidase reaction product export Donepezil Metabolite M9, periplasmatic
   Donepezil Metabolite M9 [cytosol] => Donepezil Metabolite M9 [periplasm]

434. Donepezil Metabolite M9 diffusion extracellular to periplasm
   Donepezil Metabolite M9 [extracellular space] <=> Donepezil Metabolite M9 [periplasm]

435. Etravarine Dihydroxylated Glucuronide diffusion extracellular to periplasm
   Etravarine Dihydroxylated Glucuronide [extracellular space] <=> Etravarine Dihydroxylated Glucuronide [periplasm]

436. Glucuronate transport in via proton symport Etravarine Dihydroxylated Glucuronide, periplasmatic
   Etravarine Dihydroxylated Glucuronide [periplasm] + H+ [periplasm] => Etravarine Dihydroxylated Glucuronide [cytosol] + H+ [cytosol]

437. beta-glucuronidase reaction product export Etravarine Dihydroxylated (M4  M5  M6), periplasmatic
   Etravarine Dihydroxylated (M4, M5, M6) [cytosol] => Etravarine Dihydroxylated (M4, M5, M6) [periplasm]

438. Etravarine Dihydroxylated (M4, M5, M6) diffusion extracellular to periplasm
   Etravarine Dihydroxylated (M4, M5, M6) [extracellular space] <=> Etravarine Dihydroxylated (M4, M5, M6) [periplasm]

439. Dihydroxyvoriconazole Glucuronide diffusion extracellular to periplasm
   Dihydroxyvoriconazole Glucuronide [extracellular space] <=> Dihydroxyvoriconazole Glucuronide [periplasm]

440. Glucuronate transport in via proton symport Dihydroxyvoriconazole Glucuronide, periplasmatic
   Dihydroxyvoriconazole Glucuronide [periplasm] + H+ [periplasm] => Dihydroxyvoriconazole Glucuronide [cytosol] + H+ [cytosol]

441. beta-glucuronidase reaction product export Dihydroxyvoriconazole, periplasmatic
   Dihydroxyvoriconazole [cytosol] => Dihydroxyvoriconazole [periplasm]

442. Dihydroxyvoriconazole diffusion extracellular to periplasm
   Dihydroxyvoriconazole [extracellular space] <=> Dihydroxyvoriconazole [periplasm]

443. 2-deoxy-D-ribose diffusion extracellular to periplasm
   2-deoxy-D-ribose [extracellular space] <=> 2-deoxy-D-ribose [periplasm]

444. Deoxyribose transport via ABC system, periplasmatic
   ATP [cytosol] + 2-deoxy-D-ribose [periplasm] + H2O [cytosol] => ADP [cytosol] + 2-deoxy-D-ribose [cytosol] + H+ [cytosol] + phosphate [cytosol]